# Novobiocin biosynthesis - Streptococcus pneumoniae TCH8431/19A (serotype 19A)
KEGG pathway snc00401
Organism: Streptococcus pneumoniae TCH8431/19A (serotype 19A) (Prokaryotes > Bacteria > Bacilli > Streptococcus)
The steps and any description are KEGG's general ones. This genome's genes are matched to them by orthology.
Only part of this genome's gene assignments is listed here.
Class: Metabolism > Biosynthesis of other secondary metabolites

## Reactions
- Prephenate => 3-(4-Hydroxyphenyl)pyruvate. Prephenate + NAD+ <=> 3-(4-Hydroxyphenyl)pyruvate + CO2 + NADH + H+ (R01728, EC 1.3.1.12). Catalysed by prephenate dehydrogenase: HMPREF0837_11175.
